1383068.3 (emmamglass/PATHGENN): Nitrotoluene degradation
Organism: Campylobacter jejuni subsp. jejuni 00-2544
3 reactions and 2 genes.
The model file names no subsystems; reactions are grouped by the subsystem or pathway that their identifiers have in BiGG, VMH, KEGG or MetaCyc, so a group may be only a fragment of its pathway.
Gene identifiers with a prefix, such as poi:BOP93_21200, appear to be sequence matches in KEGG and can belong to other species.

1. rxn07804, EC 1.-.-.-
   Trinitrotoluene + 2 NADPH + 2 H+ <=> 4-Hydroxylamino-2,6-dinitrotoluene + H2O + 2 NADP  (cytosol)
   Genes: poi:BOP93_21200 or arb:A9P82_08655

2. rxn07807, EC 1.-.-.-
   2 NADH + 2 H+ + Trinitrotoluene <=> H2O + 2 NAD + 4-Hydroxylamino-2,6-dinitrotoluene  (cytosol)
   Genes: poi:BOP93_21200 or arb:A9P82_08655

3. rxn07832, EC 1.-.-.-
   2 NADH + 2 H+ + Trinitrotoluene <=> 2-Hydroxylamino-4,6-dinitrotoluene + H2O + 2 NAD  (cytosol)
   Genes: poi:BOP93_21200 or arb:A9P82_08655